One subsystem of Path2Models BMID000000140690, a genome-scale metabolic model of Planctomyces limnophilus (strain ATCC 43296 / DSM 3776 / IFAM 1008 / 290): 1 reaction and 2 genes.
The model assigns no subsystems; reactions are grouped by the KEGG pathway of their KEGG reaction, so a group may be only a fragment of its pathway. Arrows are two-way because the pipeline did not curate directions.

- H2O + dTDP-4-dehydro-6-deoxy-alpha-D-glucose <-> dTDP-alpha-D-glucose in the intracellular. dTDPglucose 4,6-hydro-lyase (EC 4.2.1.46), encoded by Plim_3582 or Plim_3791.

Subsystem: Biosynthesis of vancomycin group antibiotics